Valine, leucine, and isoleucine metabolism in Kluyvera cryocrescens L2
Subsystem of AGORA2 Kluyvera cryocrescens L2, a genome-scale metabolic model of Kluyvera cryocrescens L2, version 2.01. It holds 25 reactions and 23 genes.
Reactions are grouped by the subsystem they have in other AGORA2 strains.

1. (R)-2,3-Dihydroxy-3-methylpentanoate:NADP+ oxidoreductase, EC 1.1.1.86
   (R)-2,3-Dihydroxy-3-methylpentanoate + NADP+ <-> (R)-3-Hydroxy-3-methyl-2-oxopentanoate + H+ + NADPH  (cytoplasm)
   Genes: KP80_RS20745

2. (S)-2-Aceto-2-hydroxybutanoate isomerase, EC 1.1.1.86, 5.4.99.3
   (S)-2-Aceto-2-hydroxybutanoate <-> (R)-3-Hydroxy-3-methyl-2-oxopentanoate  (cytoplasm)
   Genes: KP80_RS20745

3. acyl-CoA dehydrogenase (Isobutiryl-CoA), EC 1.3.8.1
   2 isobutyryl-CoA(4-) + O2 -> 2 2-Methylprop-2-enoyl-CoA + 2 H2O  (cytoplasm)
   Genes: KP80_RS14460

4. dihydroxy-acid dehydratase (2,3-dihydroxy-3-methylbutanoate), EC 4.2.1.9
   (R)-2,3-Dihydroxy-3-methylbutanoate -> 3-methyl-2-oxobutanoate + H2O  (cytoplasm)
   Genes: KP80_RS20760

5. 3-methyl-2-oxobutanoate synthase, EC 2.3.3.13, 4.1.3.12
   3-Carboxy-3-hydroxy-4-methylpentanoate + CoA + H+ <-> 3-methyl-2-oxobutanoate + Acetyl-CoA + H2O  (cytoplasm)
   Genes: KP80_RS07915

6. Valine Transaminase, EC 2.6.1.42, 2.6.1.6
   2-Oxoglutarate + L-valine <-> 3-methyl-2-oxobutanoate + L-glutamate  (cytoplasm)
   Genes: KP80_RS20765

7. Valine-pyruvate aminotransferase, reversible, EC 2.6.1.66
   Pyruvate + L-valine <-> 3-methyl-2-oxobutanoate + L-alanine  (cytoplasm)
   Genes: KP80_RS07535

8. Isoleucine Transaminase, EC 2.6.1.42
   2-Oxoglutarate + L-isoleucine <-> 3-methyl-2-oxopentanoate + L-glutamate  (cytoplasm)
   Genes: KP80_RS20765

9. 2-oxoisovalerate dehydrogenase (acylating; 3-methyl-2-oxopentanoate), EC 1.2.1.25
   3-methyl-2-oxopentanoate + CoA + NAD+ -> 2-methylbutanoyl-CoA(4-) + CO2 + NADH  (cytoplasm)

10. (S)-2-methylbutanoyl-CoA:oxygen 2,3-oxidoreductase, EC 1.3.8.1
   2 2-methylbutanoyl-CoA(4-) + O2 -> 2 2-methylcrotonoyl-CoA(4-) + 2 H2O  (cytoplasm)
   Genes: KP80_RS14460

11. Leucine Transaminase, EC 2.6.1.42, 2.6.1.6, 2.6.1.67
   2-Oxoglutarate + L-leucine <-> 4-methyl-2-oxopentanoate + L-glutamate  (cytoplasm)
   Genes: KP80_RS20765

12. 2-oxoisovalerate dehydrogenase (acylating; 4-methyl-2-oxopentaoate), EC 1.2.1.25
   4-methyl-2-oxopentanoate + CoA + NAD+ <-> CO2 + Isovaleryl-CoA + NADH  (cytoplasm)

13. Dihydroxy-acid dehydratase (2,3-dihydroxy-3-methylpentanoate), EC 4.2.1.9
   (R)-2,3-Dihydroxy-3-methylpentanoate -> 3-methyl-2-oxopentanoate + H2O  (cytoplasm)
   Genes: KP80_RS20760

14. 3 hydroxyisobutyrate dehydrogenase, EC 1.1.1.31
   3-hydroxy-2-methylpropanoate + NAD+ -> 2-methyl-3-oxopropanoate + H+ + NADH  (cytoplasm)
   Genes: KP80_RS00225 or KP80_RS21665 or KP80_RS12490

15. 3-isopropylmalate dehydrogenase (EC 1.1.1.85)
   3-Carboxy-2-hydroxy-4-methylpentanoate + NAD+ <-> 3-Carboxy-4-methyl-2-oxopentanoate + H+ + NADH  (cytoplasm)
   Genes: KP80_RS07920

16. 3-isopropylmalate dehydratase, EC 4.2.1.33
   3-Carboxy-2-hydroxy-4-methylpentanoate <-> 2-Isopropylmaleate + H2O  (cytoplasm)
   Genes: KP80_RS07930 or KP80_RS07925 or (KP80_RS07930 and KP80_RS07925)

17. 2-isopropylmalate hydratase, EC 4.2.1.33
   2-Isopropylmaleate + H2O <-> 3-Carboxy-3-hydroxy-4-methylpentanoate  (cytoplasm)
   Genes: KP80_RS07930 or KP80_RS07925 or (KP80_RS07925 and KP80_RS07930)

18. ketol-acid reductoisomerase (2,3-dihydroxy-3-methylbutanoate), EC 1.1.1.86
   (R)-2,3-Dihydroxy-3-methylbutanoate + NADP+ <-> (S)-2-Acetolactate + H+ + NADPH  (cytoplasm)
   Genes: KP80_RS20745

19. 2-Acetolactate pyruvate-lyase (carboxylating), EC 2.2.1.6
   (S)-2-Acetolactate + Thiamine diphosphate <-> Hydroxy ethyl Thiamin diphosphate + Pyruvate  (cytoplasm)
   Genes: (KP80_RS20770 or KP80_RS15880 or KP80_RS07900) and (KP80_RS20775 or KP80_RS07905 or KP80_RS15875)

20. (S)-2-Aceto-2-hydroxybutanoate pyruvate-lyase (carboxylating), EC 2.2.1.6
   2-Oxobutanoate + Hydroxy ethyl Thiamin diphosphate <-> (S)-2-Aceto-2-hydroxybutanoate + Thiamine diphosphate  (cytoplasm)
   Genes: (KP80_RS20770 or KP80_RS15880 or KP80_RS07900) and (KP80_RS15875 or KP80_RS20775 or KP80_RS07905)

21. pyruvatethiamin diphosphate acetaldehydetransferase, EC 2.2.1.6
   H+ + Pyruvate + Thiamine diphosphate -> CO2 + Hydroxy ethyl Thiamin diphosphate  (cytoplasm)
   Genes: KP80_RS21805 or ((KP80_RS07900 or KP80_RS15880 or KP80_RS20770) and (KP80_RS20775 or KP80_RS07905 or KP80_RS15875)) or KP80_RS07705

22. Lipoamide synthase, EC 1.2.4.1
   S-Acetyldihydrolipoamide + Thiamine diphosphate -> Hydroxy ethyl Thiamin diphosphate + lipoamide  (cytoplasm)
   Genes: KP80_RS07705

23. (S)-2-Acetolactate isomerase, EC 5.4.99.3, 1.1.1.86
   (S)-2-Acetolactate <-> 2-Oxo-3-hydroxyisovalerate  (cytoplasm)
   Genes: KP80_RS20745

24. ketol-acid reductoisomerase (2,3-dihydroxy-3-methylbutanoate), EC 1.1.1.86
   (R)-2,3-Dihydroxy-3-methylbutanoate + NADP+ <-> 2-Oxo-3-hydroxyisovalerate + H+ + NADPH  (cytoplasm)
   Genes: KP80_RS20745

25. 2-Methylacetyl-CoA thiolase, EC 2.3.1.16
   2-methylacetoacetyl-CoA(4-) + CoA -> Acetyl-CoA + Propanoyl-CoA  (cytoplasm)
   Genes: KP80_RS12485 or KP80_RS21660 or KP80_RS02660